Chlorocyclohexane and chlorobenzene degradation in an organism or community that the file does not name
Subsystem of S43_minglc_871_04-11-2021 (andreas-wagner-uzh/community-assembly-2022), a genome-scale metabolic model of an organism or community that the file does not name. It holds 4 reactions.
The model file names no subsystems; reactions are grouped by the subsystem or pathway that their identifiers have in BiGG, VMH, KEGG or MetaCyc, so a group may be only a fragment of its pathway.

1. 1,2,4-trihydroxybenzene:NAD oxidoreductase
   NADH + H+ + Hydroxybenzoquinone -> NAD + Hydroxyquinol  (cytosol)

2. Benzene-1,2,4-triol:oxygen 1,2-oxidoreductase (decyclizing)
   O2 + Hydroxyquinol -> Maleylacetate  (cytosol)

3. 2-Chloro-2,5-dihydro-5-oxofuran-2-acetate lyase (decyclizing)
   3-Chloro-cis,cis-muconate -> 2-Chloro-5-oxo-2,5-dihydrofuran-2-acetate  (cytosol)

4. Resorcinol,NADPH:oxogen oxidoreductase (2-hydroxylating)
   NADPH + O2 + H+ + Resorcin -> H2O + NADP + Hydroxyquinol  (cytosol)